Pathway: Biosynthesis of nucleotide sugars - Mycobacteroides saopaulense
KEGG pathway msao01250
Organism: Mycobacteroides saopaulense (Prokaryotes > Bacteria > Actinomycetota > Mycobacteroides)
Derived from the reference map by orthology, which does not show that the pathway is active here.
Class: Pathway map

UDP-MurNAc biosynthesis, Fru-6P => UDP-MurNAc (module M00995, complete in this genome)
(1) D-Fructose 6-phosphate => D-Glucosamine 6-phosphate. L-Glutamine + D-Fructose 6-phosphate <=> L-Glutamate + D-Glucosamine 6-phosphate (R00768, EC 2.6.1.16). Catalysed by glutamine---fructose-6-phosphate transaminase (isomerizing): MYCSP_01585, MYCSP_17270.
(2) D-Glucosamine 6-phosphate => alpha-D-Glucosamine 1-phosphate. alpha-D-Glucosamine 1-phosphate <=> D-Glucosamine 6-phosphate (R02060, EC 5.4.2.10). Catalysed by phosphoglucosamine mutase: MYCSP_17305.
(3) alpha-D-Glucosamine 1-phosphate => N-Acetyl-alpha-D-glucosamine 1-phosphate. Acetyl-CoA + alpha-D-Glucosamine 1-phosphate <=> CoA + N-Acetyl-alpha-D-glucosamine 1-phosphate (R05332, EC 2.3.1.157). Catalysed by bifunctional UDP-N-acetylglucosamine pyrophosphorylase / glucosamine-1-phosphate N-acetyltransferase: glmU (MYCSP_04990).
(4) N-Acetyl-alpha-D-glucosamine 1-phosphate => UDP-N-acetyl-alpha-D-glucosamine. UTP + N-Acetyl-alpha-D-glucosamine 1-phosphate <=> Diphosphate + UDP-N-acetyl-alpha-D-glucosamine (R00416, EC 2.7.7.23). Catalysed by bifunctional UDP-N-acetylglucosamine pyrophosphorylase / glucosamine-1-phosphate N-acetyltransferase: glmU.
(5) UDP-N-acetyl-alpha-D-glucosamine => UDP-N-acetyl-3-(1-carboxyvinyl)-D-glucosamine. Phosphoenolpyruvate + UDP-N-acetyl-alpha-D-glucosamine <=> UDP-N-acetyl-3-(1-carboxyvinyl)-D-glucosamine + Orthophosphate (R00660, EC 2.5.1.7). Catalysed by UDP-N-acetylglucosamine 1-carboxyvinyltransferase: MYCSP_06450.
(6) UDP-N-acetyl-3-(1-carboxyvinyl)-D-glucosamine => UDP-N-acetylmuramate. UDP-N-acetylmuramate + NAD+ <=> UDP-N-acetyl-3-(1-carboxyvinyl)-D-glucosamine + NADH + H+ (R03191, EC 1.3.1.98). Catalysed by UDP-N-acetylmuramate dehydrogenase: murB (MYCSP_18955). Alternatively: UDP-N-acetylmuramate + NADP+ <=> UDP-N-acetyl-3-(1-carboxyvinyl)-D-glucosamine + NADPH + H+ (R03192, EC 1.3.1.98). Catalysed by UDP-N-acetylmuramate dehydrogenase: murB.

dTDP-L-Rha biosynthesis, Glc-1P => dTDP-L-Rha (module M00793, complete in this genome)
(1) D-Glucose 1-phosphate => dTDP-glucose. dTTP + D-Glucose 1-phosphate <=> Diphosphate + dTDP-glucose (R02328, EC 2.7.7.24). Catalysed by glucose-1-phosphate thymidylyltransferase: MYCSP_19215.
(2) dTDP-glucose => dTDP-4-oxo-6-deoxy-D-glucose. dTDP-glucose <=> dTDP-4-oxo-6-deoxy-D-glucose + H2O (R06513, EC 4.2.1.46). Catalysed by dTDP-glucose 4,6-dehydratase: MYCSP_17445.
(3) dTDP-4-oxo-6-deoxy-D-glucose <=> dTDP-4-dehydro-beta-L-rhamnose (R06514, EC 5.1.3.13). Catalysed by dTDP-4-dehydrorhamnose 3,5-epimerase: MYCSP_11620, MYCSP_17450.
(4) dTDP-4-dehydro-beta-L-rhamnose => dTDP-L-rhamnose. dTDP-L-rhamnose + NADP+ <=> dTDP-4-dehydro-beta-L-rhamnose + NADPH + H+ (R02777, EC 1.1.1.133). Catalysed by dTDP-4-dehydrorhamnose reductase: MYCSP_16625.

UDP-Glc biosynthesis, Glc => UDP-Glc (module M00549, complete in this genome)
(1) alpha-D-Glucose => alpha-D-Glucose 6-phosphate. Polyphosphate + alpha-D-Glucose <=> Polyphosphate + alpha-D-Glucose 6-phosphate (R02189, EC 2.7.1.63). Catalysed by polyphosphate glucokinase: MYCSP_13585.
(2) alpha-D-Glucose 6-phosphate => D-Glucose 1-phosphate. D-Glucose 1-phosphate <=> alpha-D-Glucose 6-phosphate (R00959, EC 5.4.2.2). Catalysed by phosphoglucomutase: MYCSP_15880.
(3) D-Glucose 1-phosphate => UDP-glucose. UTP + D-Glucose 1-phosphate <=> Diphosphate + UDP-glucose (R00289, EC 2.7.7.9). Catalysed by UTP--glucose-1-phosphate uridylyltransferase: MYCSP_04730.

GDP-Man biosynthesis, Fru-6P => GDP-Man (module M01000, complete in this genome)
(1) D-Fructose 6-phosphate <=> D-Mannose 6-phosphate. D-Mannose 6-phosphate <=> D-Fructose 6-phosphate (R00772, EC 5.3.1.8). Catalysed by mannose-6-phosphate isomerase: MYCSP_16565.
(2) D-Mannose 6-phosphate <=> D-Mannose 1-phosphate (R01818, EC 5.4.2.8). Catalysed by phosphomannomutase: manB (MYCSP_16575), MYCSP_16870.
(3) D-Mannose 1-phosphate => GDP-mannose. GTP + D-Mannose 1-phosphate <=> Diphosphate + GDP-mannose (R00885, EC 2.7.7.13). Catalysed by mannose-1-phosphate guanylyltransferase: MYCSP_16615.

UDP-Galf biosynthesis, UDP-Glc => UDP-Galf (module M01004, complete in this genome)
(1) UDP-glucose <=> UDP-alpha-D-galactose (R00291, EC 5.1.3.2). Catalysed by UDP-glucose 4-epimerase: MYCSP_02105, MYCSP_05930, MYCSP_18575.
(2) UDP-alpha-D-galactose <=> UDP-alpha-D-galactofuranose (R00505, EC 5.4.99.9). Catalysed by UDP-galactopyranose mutase: MYCSP_00770.

Further reactions
D-Glucose 1-phosphate => CDP-glucose. CTP + D-Glucose 1-phosphate <=> Diphosphate + CDP-glucose (R00956, EC 2.7.7.33). Catalysed by glucose-1-phosphate cytidylyltransferase: MYCSP_11605.
UDP-glucose => UDP-glucuronate. UDP-glucose + H2O + 2 NAD+ <=> UDP-glucuronate + 2 NADH + 2 H+ (R00286, EC 1.1.1.22). Catalysed by UDPglucose 6-dehydrogenase: MYCSP_20210.
D-Glucose 1-phosphate => ADP-glucose. ATP + D-Glucose 1-phosphate <=> Diphosphate + ADP-glucose (R00948, EC 2.7.7.27). Catalysed by glucose-1-phosphate adenylyltransferase: MYCSP_05965.
dTDP-6-deoxy-beta-L-talose <=> dTDP-L-rhamnose (R10279, EC 5.1.3.25). Catalysed by dTDP-L-rhamnose 4-epimerase: MYCSP_19205.
alpha-D-Glucose 6-phosphate <=> D-Fructose 6-phosphate (R13199, EC 5.3.1.9). Catalysed by glucose-6-phosphate isomerase: MYCSP_04545.
UDP-L-arabinose <=> UDP-L-arabinofuranose (R09009, EC 5.4.99.9). Catalysed by UDP-galactopyranose mutase: MYCSP_00770.
D-Fructose => D-Fructose 6-phosphate. ATP + D-Fructose <=> ADP + D-Fructose 6-phosphate (R00760, EC 2.7.1.4). Catalysed by fructokinase: MYCSP_01565.

Modules complete in this genome
UDP-Glc biosynthesis, Glc => UDP-Glc (M00549)
dTDP-L-Rha biosynthesis, Glc-1P => dTDP-L-Rha (M00793)
UDP-GlcNAc biosynthesis, prokaryotes, Fru-6P => UDP-GlcNAc (M00909)
UDP-MurNAc biosynthesis, Fru-6P => UDP-MurNAc (M00995)
UDP-Galf biosynthesis, UDP-Glc => UDP-Galf (M01004)
GDP-Man biosynthesis, Fru-6P => GDP-Man (M01000)
